NAD de novo biosynthesis I (from aspartate) in an organism or community that the file does not name
Subsystem of GCA_013393365.1 (dienerlab/2026_strain_course), a genome-scale metabolic model of an organism or community that the file does not name. It holds 3 reactions and 1 gene.

1. L-Aspartic acid:oxygen oxidoreductase (deaminating), EC 1.4.3.16
   H2O + O2 + L-Aspartate → H2O2 + NH3 + Oxaloacetate  (cytosol)
   Genes: AP022321_1_1739

2. L-aspartate:oxygen oxidoreductase, EC 1.4.3.16
   O2 + L-Aspartate → H+ + H2O2 + Iminoaspartate  (cytosol)
   Genes: AP022321_1_1739

3. L-aspartate : fumarate oxidoreductase (deaminating), EC 1.4.3.16
   L-Aspartate + Fumarate → H+ + Iminoaspartate + Succinate  (cytosol)
   Genes: AP022321_1_1739